One subsystem of AGORA2 Enterococcus faecium E3083, a genome-scale metabolic model of Enterococcus faecium E3083, version 2.01: 5 reactions and 7 genes.

1. hydroxymethylpyrimidine kinase (ATP), EC 2.7.1.49
   4-Amino-5-hydroxymethyl-2-methylpyrimidine + ATP → 4-Amino-2-methyl-5-phosphomethylpyrimidine + ADP + proton  (cytosol)
   Genes: OKO_RS05235 or OKO_RS03605

2. phosphomethylpyrimidine kinase, EC 2.7.4.7
   4-Amino-2-methyl-5-phosphomethylpyrimidine + ATP → 2-Methyl-4-amino-5-hydroxymethylpyrimidine diphosphate + ADP  (cytosol)
   Genes: 1138924.3.70_18.peg

3. tRNA uracil 4-sulfurtransferase
   Adenylyl-[ThiS protein] + S-sulfanylcysteine-[IscS protein] + Nicotinamide adenine dinucleotide phosphate - reduced ⇌ AMP + HS-[IscS protein] + Nicotinamide adenine dinucleotide phosphate + Thiocarboxy-[ThiS protein]  (cytosol)
   Genes: 1138924.3.2107_15.peg

4. thiazole phosphate synthesis
   ATP + L-cysteine + 1-deoxy-D-xylulose 5-phosphate + L-tyrosine → 4-Hydroxy-benzyl alcohol + 4-Methyl-5-(2-phosphoethyl)-thiazole + L-alanine + AMP + Carbon dioxide + Water + proton + Diphosphate  (cytosol)
   Genes: unknown genes and (OKO_RS13480 or OKO_RS09275) and unknown gene

5. Thiamin Pyrophosphokinase (Ec 2.7.6.2)
   ATP + Thiamin → AMP + proton + Thiamine diphosphate  (cytosol)
   Genes: OKO_RS15530

Subsystem: Thiamine metabolism